Peptidoglycan biosynthesis in an organism or community that the file does not name
Subsystem of Aquificota (hariszaf/metabolic_toy_model), a genome-scale metabolic model of an organism or community that the file does not name. It holds 7 reactions and 6 genes.
The model file names no subsystems; reactions are grouped by the subsystem or pathway that their identifiers have in BiGG, VMH, KEGG or MetaCyc, so a group may be only a fragment of its pathway.

1. UDP-N-acetylmuramoyl-L-alanyl-D-glutamyl-L-lysine:alanyl-D-alanine (rxn03141_c0), EC 6.3.2.10
   ATP + Ala-Ala + UDP-N-acetylmuramoyl-L-alanyl-gamma-D-glutamyl-L-lysine -> ADP + Phosphate + H+ + UDPMurAc(oyl-L-Ala-D-gamma-Glu-L-Lys-D-Ala-D-Ala)  (cytosol)
   Genes: AAC06961

2. UDPMurAc(oyl-L-Ala-D-gamma-Glu-L-Lys-D-Ala-D-Ala):undecaprenyl-phosphate phospho-N-acetylmuramoyl-pentapeptide-transferase (rxn03903_c0), EC 2.7.8.13
   Undecaprenylphosphate + UDPMurAc(oyl-L-Ala-D-gamma-Glu-L-Lys-D-Ala-D-Ala) <-> UMP + MurAc(oyl-L-Ala-D-gamma-Glu-L-Lys-D-Ala-D-Ala)-diphospho- undecaprenol  (cytosol)
   Genes: AAC06768 or AAC06418

3. UDP-N-acetylmuramoyl-L-alanyl-gamma-D-glutamyl-meso-2,6-diaminopimeloyl-D-alanyl-D-alanine:undecaprenyl-phosphate phospho-N-acetylmuramoyl-pentapeptide-transferase (rxn03904_c0), EC 2.7.8.13
   Undecaprenylphosphate + UDP-N-acetylmuramoyl-L-alanyl-D-glutamyl-6-carboxy-L-lysyl-D-alanyl- D-alanine <-> UMP + Undecaprenyl-diphospho-N-acetylmuramoyl-L-alanyl-D-glutamyl-meso-2-6-diaminopimeloyl-D-alanyl-D-alanine  (cytosol)
   Genes: AAC06768 or AAC06418

4. UDP-N-acetyl-D-glucosamine:undecaprenyl-diphospho-N-acetylmuramoyl-L-alanyl-gamma-D-glutamyl-meso-2,6-diaminopimeloyl-D-alanyl-D-alanine 4-beta-N-acetylglucosaminlytransferase (rxn03408_c0), EC 2.4.1.227
   UDP-N-acetylglucosamine + Undecaprenyl-diphospho-N-acetylmuramoyl-L-alanyl-D-glutamyl-meso-2-6-diaminopimeloyl-D-alanyl-D-alanine <-> UDP + Undecaprenyl-diphospho-N-acetylmuramoyl--N-acetylglucosamine-L-ala-D-glu-meso-2-6-diaminopimeloyl-D-ala-D-ala  (cytosol)
   Genes: AAC07193

5. UDP-N-acetyl-D-glucosamine:N-acetyl-alpha-D-muramyl(oyl-L-Ala-gamma-D-Glu-L-Lys-D-Ala-D-Ala)-diphosphoundecaprenol 4-beta-N-acetylglucosaminlytransferase (rxn03933_c0), EC 2.4.1.227
   UDP-N-acetylglucosamine + MurAc(oyl-L-Ala-D-gamma-Glu-L-Lys-D-Ala-D-Ala)-diphospho- undecaprenol <-> UDP + Undecaprenyl-diphospho-N-acetylmuramoyl-(N-acetylglucosamine)-L-alanyl-gamma-D-glutamyl-L-lysyl-D-alanyl-D-alanine  (cytosol)
   Genes: AAC07193

6. Undecaprenyl-diphospho-N-acetylmuramoyl-(N-acetylglucosamine)-L-alanyl-gamma-D-glutamyl-L-lysyl-D-alanyl-D-alanine:ammonia ligase (ADP-forming) (rxn03407_c0), EC 6.3.5.-
   ATP + NH3 + Undecaprenyl-diphospho-N-acetylmuramoyl-(N-acetylglucosamine)-L-alanyl-gamma-D-glutamyl-L-lysyl-D-alanyl-D-alanine -> ADP + Phosphate + H+ + Undecaprenyl-diphospho-N-acetylmuramoyl-(N-acetylglucosamine)-L-alanyl-D-isoglutaminyl-L-lysyl-D-alanyl-D-alanine  (cytosol)
   Genes: AAC06472

7. Undecaprenyl-diphosphate phosphohydrolase (rxn03901_c0), EC 3.6.1.27
   H2O + Bactoprenyl diphosphate -> Phosphate + 2 H+ + Undecaprenylphosphate  (cytosol)
   Genes: AAC07896

Genes: AAC07193, AAC06768, AAC06418, AAC06472, AAC06961, AAC07896